Lreu_draft_3 (Lactobacillus_reuteri_MM41A_GEM): Pyrimidine metabolism
Organism: Limosilactobacillus reuteri
3 reactions and 2 genes.
The model file names no subsystems; reactions are grouped by the subsystem or pathway that their identifiers have in BiGG, VMH, KEGG or MetaCyc, so a group may be only a fragment of its pathway.

- Cytosine + Alpha-D-Ribose 1-phosphate ⇌ Cytidine + Phosphate in the cytosol. Pyrimidine-nucleoside phosphorylase (cytosine) (EC 2.4.2.2), encoded by MBLCLPDI_00119. KEGG R02296; MetaNetX MNXR103376.
- Cytidine + ITP → CMP + H+ + IDP in the cytosol. ITP:cytidine 5'-phosphotransferase (EC 2.7.1.48), encoded by MBLCLPDI_01350. KEGG R00962; MetaNetX MNXR100885.
- ITP + Uridine → H+ + IDP + UMP in the cytosol. Uridine kinase (ITP:Uridine) (EC 2.7.1.48), encoded by MBLCLPDI_01350. KEGG R00970; MetaNetX MNXR105164.

Genes: MBLCLPDI_01350, MBLCLPDI_00119